One subsystem of PJ (cumbof/muODE), a genome-scale metabolic model of an organism or community that the file does not name: 3 reactions and 5 genes.

- H2O + Methyl-2-alpha-L-fucopyranosyl-beta-D-galactoside -> L-Fucose + Methyl beta-D-galactoside in the cytosol. 2-alpha-L-FUcopyranosyl-beta-D-galactoside fucohydrolase (EC 3.2.1.63), encoded by CP102285_1_2369 or CP102285_1_2671 or CP102285_1_2959 or CP102285_1_2984 or CP102285_1_3074.
- H2O + 2-Fucosyllactose-c0 -> LACT + L-Fucose in the cytosol. 1,2-alpha-L-fucosidase (HMO) (EC 3.2.1.63), encoded by CP102285_1_2369 or CP102285_1_2671 or CP102285_1_2959 or CP102285_1_2984 or CP102285_1_3074.
- H2O + Difucosyllactose-c0 -> L-Fucose + 3-fucosyllactose-c0 in the cytosol. 1,2-alpha-L-fucosidase (EC 3.2.1.63), encoded by CP102285_1_2369 or CP102285_1_2671 or CP102285_1_2959 or CP102285_1_2984 or CP102285_1_3074.

Subsystem: 2FLHYD